Serinicoccus-marinus (paromita98/RECONSTRUCTION-OF-GENOME-SCALE-METABOLIC-MODEL): thiamine diphosphate biosynthesis I (E. coli)
Organism: Serinicoccus marinus
3 reactions.

reaction | equation | compartment | EC | gene rule | PMID
rxn02305_c0: 2-methyl-4-amino-5-hydroxymethylpyrimidine-diphosphate:4-methyl-5-(2-phosphoethyl)-thiazole 2-methyl-4-aminopyridine-5-methenyltransferase | 4-Methyl-5--2-phosphoethyl-thiazole + 4-Amino-2-methyl-5-diphosphomethylpyrimidine -> PPi + Thiamine phosphate | cytosol | 2.5.1.3 | - | -
rxn00438_c0: ATP:thiamin-phosphate phosphotransferase | H+ + ATP + Thiamine phosphate -> TPP + ADP | cytosol | 2.7.4.16 | - | -
rxn23042_c0: thiamine-phosphate diphosphorylase | H+ + 4-Amino-2-methyl-5-diphosphomethylpyrimidine + 2-(2-Carboxy-4-methylthiazol-5-yl)ethyl phosphate -> PPi + CO2 + Thiamine phosphate | cytosol | 2.5.1.3 | - | -